Calvin-Benson-Basshamcycle in an organism or community that the file does not name
Subsystem of PlantCoreMetabolism v1.3.0 (NAMlab/PlantEd), a genome-scale metabolic model of an organism or community that the file does not name. It holds 45 reactions.

- FRUCTOSE-16-DIPHOSPHATE ⇌ GAP + DIHYDROXY-ACETONE-PHOSPHATE in the plastid. F16ALDOLASE-RXN:Fructose-bisphosphate aldolase (EC 4.1.2.13), no gene assigned.
- GAP ⇌ DIHYDROXY-ACETONE-PHOSPHATE in the plastid. TRIOSEPISOMERIZATION-RXN:Triosephosphate isomerase (EC 5.3.1.1), no gene assigned.
- ERYTHROSE-4P + DIHYDROXY-ACETONE-PHOSPHATE → D-SEDOHEPTULOSE-1-7-P2 in the plastid. SEDOBISALDOL-RXN:NIL (EC 4.1.2.-), no gene assigned.
- H2O + D-SEDOHEPTULOSE-1-7-P2 → Pi + D-SEDOHEPTULOSE-7-P in the plastid. SEDOHEPTULOSE-BISPHOSPHATASE-RXN:Sedoheptulose-bisphosphatase (EC 3.1.3.37), no gene assigned.
- GAP + D-SEDOHEPTULOSE-7-P ⇌ XYLULOSE-5-PHOSPHATE + RIBOSE_5P in the plastid. 1TRANSKETO-RXN:Transketolase (EC 2.2.1.1), no gene assigned.
- RIBOSE_5P ⇌ RIBULOSE-5P in the plastid. RIB5PISOM-RXN:Ribose 5-phosphate epimerase (EC 5.3.1.6), no gene assigned.
- RIBULOSE-5P ⇌ XYLULOSE-5-PHOSPHATE in the plastid. RIBULP3EPIM-RXN:ribulose phosphate 3-epimerase (EC 5.1.3.1), no gene assigned.
- XYLULOSE-5-PHOSPHATE + ERYTHROSE-4P ⇌ FRUCTOSE-6P + GAP in the plastid. 2TRANSKETO-RXN:Transketolase (EC 2.2.1.1), no gene assigned.
- RIBULOSE-5P + ATP → D-RIBULOSE-15-P2 + 0.9 H+ + ADP in the plastid. PHOSPHORIBULOKINASE-RXN:Phosphoribulokinase (EC 2.7.1.19), no gene assigned.
- CARBON-DIOXIDE + D-RIBULOSE-15-P2 + H2O → 2 H+ + 2 G3P in the plastid. RIBULOSE-BISPHOSPHATE-CARBOXYLASE-RXN:Ribulose-bisphosphate carboxylase (EC 4.1.1.39), no gene assigned.
- 0.1 H+ + G3P + ATP ⇌ DPG + ADP in the plastid. PHOSGLYPHOS-RXN:Phosphoglycerate kinase (EC 2.7.2.3), no gene assigned.
- H+ + DPG + NADPH → GAP + NADP + Pi in the plastid. 1.2.1.13-RXN:Glyceraldehyde-3-phosphate dehydrogenase (NADP+) (phosphorylating), no gene assigned.
- FRUCTOSE-16-DIPHOSPHATE ⇌ DIHYDROXY-ACETONE-PHOSPHATE + GAP in the cytoplasm. F16ALDOLASE-RXN:Fructose-bisphosphate aldolase (EC 4.1.2.13), no gene assigned.
- GAP ⇌ DIHYDROXY-ACETONE-PHOSPHATE in the cytoplasm. TRIOSEPISOMERIZATION-RXN:Triosephosphate isomerase (EC 5.3.1.1), no gene assigned.
- 0.15 H+ + G3P + ATP ⇌ DPG + ADP in the cytoplasm. PHOSGLYPHOS-RXN:Phosphoglycerate kinase (EC 2.7.2.3), no gene assigned.
- FRUCTOSE-16-DIPHOSPHATE ⇌ GAP + DIHYDROXY-ACETONE-PHOSPHATE in the plastid. F16ALDOLASE-RXN:Fructose-bisphosphate aldolase (EC 4.1.2.13), no gene assigned.
- GAP ⇌ DIHYDROXY-ACETONE-PHOSPHATE in the plastid. TRIOSEPISOMERIZATION-RXN:Triosephosphate isomerase (EC 5.3.1.1), no gene assigned.
- ERYTHROSE-4P + DIHYDROXY-ACETONE-PHOSPHATE → D-SEDOHEPTULOSE-1-7-P2 in the plastid. SEDOBISALDOL-RXN:NIL (EC 4.1.2.-), no gene assigned.
- H2O + D-SEDOHEPTULOSE-1-7-P2 → Pi + D-SEDOHEPTULOSE-7-P in the plastid. SEDOHEPTULOSE-BISPHOSPHATASE-RXN:Sedoheptulose-bisphosphatase (EC 3.1.3.37), no gene assigned.
- D-SEDOHEPTULOSE-7-P + GAP ⇌ XYLULOSE-5-PHOSPHATE + RIBOSE_5P in the plastid. 1TRANSKETO-RXN:Transketolase (EC 2.2.1.1), no gene assigned.
- RIBOSE_5P ⇌ RIBULOSE-5P in the plastid. RIB5PISOM-RXN:Ribose 5-phosphate epimerase (EC 5.3.1.6), no gene assigned.
- RIBULOSE-5P ⇌ XYLULOSE-5-PHOSPHATE in the plastid. RIBULP3EPIM-RXN:ribulose phosphate 3-epimerase (EC 5.1.3.1), no gene assigned.
- XYLULOSE-5-PHOSPHATE + ERYTHROSE-4P ⇌ FRUCTOSE-6P + GAP in the plastid. 2TRANSKETO-RXN:Transketolase (EC 2.2.1.1), no gene assigned.
- RIBULOSE-5P + ATP → D-RIBULOSE-15-P2 + 0.9 H+ + ADP in the plastid. PHOSPHORIBULOKINASE-RXN:Phosphoribulokinase (EC 2.7.1.19), no gene assigned.
- D-RIBULOSE-15-P2 + H2O + CARBON-DIOXIDE → 2 G3P + 2 H+ in the plastid. RIBULOSE-BISPHOSPHATE-CARBOXYLASE-RXN:Ribulose-bisphosphate carboxylase (EC 4.1.1.39), no gene assigned.
- 0.1 H+ + G3P + ATP ⇌ DPG + ADP in the plastid. PHOSGLYPHOS-RXN:Phosphoglycerate kinase (EC 2.7.2.3), no gene assigned.
- DPG + H+ + NADPH → GAP + NADP + Pi in the plastid. 1.2.1.13-RXN:Glyceraldehyde-3-phosphate dehydrogenase (NADP+) (phosphorylating), no gene assigned.
- FRUCTOSE-16-DIPHOSPHATE ⇌ DIHYDROXY-ACETONE-PHOSPHATE + GAP in the cytoplasm. F16ALDOLASE-RXN:Fructose-bisphosphate aldolase (EC 4.1.2.13), no gene assigned.
- GAP ⇌ DIHYDROXY-ACETONE-PHOSPHATE in the cytoplasm. TRIOSEPISOMERIZATION-RXN:Triosephosphate isomerase (EC 5.3.1.1), no gene assigned.
- 0.15 H+ + G3P + ATP ⇌ DPG + ADP in the cytoplasm. PHOSGLYPHOS-RXN:Phosphoglycerate kinase (EC 2.7.2.3), no gene assigned.
- FRUCTOSE-16-DIPHOSPHATE ⇌ GAP + DIHYDROXY-ACETONE-PHOSPHATE in the plastid. F16ALDOLASE-RXN:Fructose-bisphosphate aldolase (EC 4.1.2.13), no gene assigned.
- GAP ⇌ DIHYDROXY-ACETONE-PHOSPHATE in the plastid. TRIOSEPISOMERIZATION-RXN:Triosephosphate isomerase (EC 5.3.1.1), no gene assigned.
- ERYTHROSE-4P + DIHYDROXY-ACETONE-PHOSPHATE → D-SEDOHEPTULOSE-1-7-P2 in the plastid. SEDOBISALDOL-RXN:NIL (EC 4.1.2.-), no gene assigned.
- H2O + D-SEDOHEPTULOSE-1-7-P2 → Pi + D-SEDOHEPTULOSE-7-P in the plastid. SEDOHEPTULOSE-BISPHOSPHATASE-RXN:Sedoheptulose-bisphosphatase (EC 3.1.3.37), no gene assigned.
- D-SEDOHEPTULOSE-7-P + GAP ⇌ XYLULOSE-5-PHOSPHATE + RIBOSE_5P in the plastid. 1TRANSKETO-RXN:Transketolase (EC 2.2.1.1), no gene assigned.
- RIBOSE_5P ⇌ RIBULOSE-5P in the plastid. RIB5PISOM-RXN:Ribose 5-phosphate epimerase (EC 5.3.1.6), no gene assigned.
- RIBULOSE-5P ⇌ XYLULOSE-5-PHOSPHATE in the plastid. RIBULP3EPIM-RXN:ribulose phosphate 3-epimerase (EC 5.1.3.1), no gene assigned.
- XYLULOSE-5-PHOSPHATE + ERYTHROSE-4P ⇌ FRUCTOSE-6P + GAP in the plastid. 2TRANSKETO-RXN:Transketolase (EC 2.2.1.1), no gene assigned.
- RIBULOSE-5P + ATP → D-RIBULOSE-15-P2 + 0.9 H+ + ADP in the plastid. PHOSPHORIBULOKINASE-RXN:Phosphoribulokinase (EC 2.7.1.19), no gene assigned.
- D-RIBULOSE-15-P2 + H2O + CARBON-DIOXIDE → 2 G3P + 2 H+ in the plastid. RIBULOSE-BISPHOSPHATE-CARBOXYLASE-RXN:Ribulose-bisphosphate carboxylase (EC 4.1.1.39), no gene assigned.
- 0.1 H+ + G3P + ATP ⇌ DPG + ADP in the plastid. PHOSGLYPHOS-RXN:Phosphoglycerate kinase (EC 2.7.2.3), no gene assigned.
- DPG + H+ + NADPH → GAP + NADP + Pi in the plastid. 1.2.1.13-RXN:Glyceraldehyde-3-phosphate dehydrogenase (NADP+) (phosphorylating), no gene assigned.
- FRUCTOSE-16-DIPHOSPHATE ⇌ DIHYDROXY-ACETONE-PHOSPHATE + GAP in the cytoplasm. F16ALDOLASE-RXN:Fructose-bisphosphate aldolase (EC 4.1.2.13), no gene assigned.
- GAP ⇌ DIHYDROXY-ACETONE-PHOSPHATE in the cytoplasm. TRIOSEPISOMERIZATION-RXN:Triosephosphate isomerase (EC 5.3.1.1), no gene assigned.
- 0.15 H+ + G3P + ATP ⇌ DPG + ADP in the cytoplasm. PHOSGLYPHOS-RXN:Phosphoglycerate kinase (EC 2.7.2.3), no gene assigned.